No description (dengxiao01/model_contorl): genome-scale metabolic model of Synechocystis sp. PCC 6803 substr. Kazusa
File rhea_SYNY3.COBRA-sbml3.xml in the GitHub repository dengxiao01/model_contorl.
Description: No description
Organism: Synechocystis sp. (strain PCC 6803 / Kazusa) (Strain: PCC 6803 / Kazusa)
Lineage: Bacteria, Cyanobacteria, Synechococcales, Merismopediaceae, Synechocystis, unclassified Synechocystis

The model has 464 reactions, 669 metabolites and 456 genes. Metabolites by compartment: generic compartment 1 669.
The model file names no subsystems; reactions are grouped by the subsystem or pathway that their identifiers have in BiGG, VMH, KEGG or MetaCyc, so a group may be only a fragment of its pathway.

Subsystems (reactions, genes):
- Reactions with no subsystem: 190, 200
- Cofactor and Prosthetic Group Biosynthesis: 39, 38
- Purine and Pyrimidine Biosynthesis: 17, 17
- Arginine and proline metabolism: 15, 20
- Nucleotide Salvage Pathway: 15, 13
- Cell Envelope Biosynthesis: 10, 9
- Glycolysis / Gluconeogenesis: 10, 13
- Histidine metabolism: 9, 9
- Tyrosine, Tryptophan, and Phenylalanine Metabolism: 8, 9
- Pentose phosphate pathway: 7, 7
- Porphyrin and chlorophyll metabolism: 7, 7
- Threonine and Lysine Metabolism: 5, 5
- Pyruvate metabolism: 4, 4
- Purine metabolism: 4, 5
- Folate Metabolism: 4, 3
- Valine, leucine, and isoleucine metabolism: 4, 4
- Riboflavin metabolism: 4, 3
- Alternate Carbon Metabolism: 3, 3
- Biosynthesis of steroids: 3, 3
- Citric Acid Cycle: 3, 3
- phylloquinol biosynthesis: 3, 3
- Peptidoglycan biosynthesis: 3, 3
- Ubiquinone and other terpenoid-quinone biosynthesis: 3, 3
- Amino acid metabolism: Lysine biosynthesis: 3, 3
- Methionine Metabolism: 3, 3
- Glyoxylate and dicarboxylate metabolism: 2, 2
- Nitrogen metabolism: 2, 2
- Amino acid metabolism: Proline and Arginine metabolism: 2, 2
- Glycine and Serine Metabolism: 2, 2
- Phenylalanine, tyrosine and tryptophan biosynthesis: 2, 2
- Lysine biosynthesis: 2, 2
- glucosylglycerol biosynthesis: 2, 2
- Methane metabolism: 2, 3
- NADPH repair (prokaryotes): 2, 1
- Thiamine metabolism: 2, 2
- Lipopolysaccharide biosynthesis: 2, 2
- Glutathione metabolism: 2, 2
- factor 420 biosynthesis: 2, 2
- Valine, leucine and isoleucine degradation;Valine, leucine and isoleucine biosynthesis: 2, 1
- Nicotinate and nicotinamide metabolism: 2, 2
- Carbon fixation in photosynthetic organisms: 2, 2
- ROS Detoxification: 2, 2
- Glutamate metabolism;Nitrogen metabolism: 1, 1
- Glutamate metabolism: 1, 3
- Glutamate metabolism;Nitrogen metabolism;Arginine and proline metabolism: 1, 1
- Amino acids and related molecules: 1, 1
- Glycine, serine and threonine metabolism;Lysine biosynthesis: 1, 1
- Amino acid metabolism: Homoserine biosynthesis: 1, 1
- Amino Acid Metabolism: 1, 1
- Glycolysis/Gluconeogenesis/Entner-Doudoroff pathway: 1, 1
- Tetrahydrobiopterin: 1, 1
- UREA CYCLE: 1, 3
- Cofactor biosynthesis: Thiamine (B1): 1, 1
- superpathway of pyridoxal 5'-phosphate biosynthesis and salvage: 1, 1
- Vitamin B6 metabolism: 1, 1
- formaldehyde oxidation II (glutathione-dependent): 1, 1
- NADH repair (prokaryotes): 1, 1
- NADH repair: 1, 1
- phytol salvage pathway: 1, 1
- plastoquinol-9 biosynthesis I: 1, 1
- vitamin E biosynthesis (tocotrienols): 1, 1
- thiamine diphosphate biosynthesis I (E. coli): 1, 1
- L-glutamate degradation V (via hydroxyglutarate): 1, 1
- guanylyl molybdenum cofactor biosynthesis: 1, 1
- Pyruvate metabolism/TCA Reactions: 1, 1
- molybdenum cofactor biosynthesis: 1, 1
- CDP-diacylglycerol biosynthesis III: 1, 1
- anhydromuropeptides recycling II: 1, 1
- Starch and sucrose metabolism: 1, 1
- Oxidative Phosphorylation: 1, 1
- Carbohydrates and related molecules: 1, 1
- Calvin-Benson-Bassham cycle: 1, 1
- Glycine, serine and threonine metabolism: 1, 2
- D-Glutamine and D-glutamate metabolism: 1, 1
- Valine, leucine and isoleucine biosynthesis: 1, 1
- superpathway of adenosylcobalamin salvage from cobinamide I: 1, 1
- Amino sugar and nucleotide sugar metabolism: 1, 1
- Folate biosynthesis: 1, 1
- Pentose and glucuronate interconversions: 1, 1
- Biomass and maintenance functions: 1, 7
- Pantothenate and CoA biosynthesis: 1, 1
- Ubiquinone and other pterpenoids biosynthesis: 1, 1
- NAD Metabolism: 1, 1
- Purine metabolism (De novo): 1, 1
- Nucleotides: 1, 1
- Cysteine metabolism;Sulfur metabolism: 1, 1
- Pyrimidine metabolism: 1, 1
- Tryptophan metabolism: 1, 1
- Murein Recycling: 1, 1
- Cofactor and Prosthetic Group Biosynthesis, Pantothenate and CoA Biosynthesis: 1, 1
- Alanine and aspartate metabolism;Glycine, serine and threonine metabolism: 1, 1
- Valine, leucine and isoleucine degradation: 1, 1
- biotin biosynthesis from 8-amino-7-oxononanoate III: 1, 1
- Alanine and Aspartate Metabolism: 1, 1
- Cysteine Metabolism: 1, 1
- Glycerophospholipid metabolism: 1, 1